Membrane Lipid Metabolism in Bacteroides sp.
Subsystem of Bacteroides sp. 2_1_22 (cgj-tang/MAMBO_MCMC_run), a genome-scale metabolic model of Bacteroides sp.. It holds 4 reactions and 7 genes.
The model file names no subsystems; reactions are grouped by the subsystem or pathway that their identifiers have in BiGG, VMH, KEGG or MetaCyc, so a group may be only a fragment of its pathway.

reaction | equation | compartment | EC | gene rule | PMID
ACCOAC: acetyl-CoA carboxylase | Acetyl-CoA + ATP + Bicarbonate => ADP + proton + Malonyl-CoA + hydrogenphosphate | cytosol | 6.4.1.2 | 0000000.0.peg.1781 or 0000000.0.peg.3905 or 0000000.0.peg.612 | -
MCOATA: Malonyl-CoA-ACP transacylase | acyl carrier protein + Malonyl-CoA <=> Coenzyme A + Malonyl-[acyl-carrier protein] | cytosol | 2.3.1.85 | 0000000.0.peg.2078 | -
KAS14: beta-ketoacyl-ACP synthase | Acetyl-ACP + proton + Malonyl-[acyl-carrier protein] => acyl carrier protein + Acetoacetyl-ACP + carbon dioxide | cytosol | 2.3.1.41 | (0000000.0.peg.268 and 0000000.0.peg.3010) or (0000000.0.peg.268 and 0000000.0.peg.3041) | -
ACOATA: Acetyl-CoA ACP transacylase | acyl carrier protein + Acetyl-CoA <=> Acetyl-ACP + Coenzyme A | cytosol | 2.3.1.38 | (0000000.0.peg.268 and 0000000.0.peg.3010) or (0000000.0.peg.268 and 0000000.0.peg.3041) | -